One subsystem of Model Exported from COBRA Toolbox (hongzhonglu/yeast_GEM_multi_omics_analysis), a genome-scale metabolic model of Saccharomyces cerevisiae S288C: 6 reactions and 3 genes.

1. H+ transport, mitochondrion-mitochondrial membrane
   H+ (s_0799) <=> H+ (s_3094)  (cytoplasm)

2. glycerol 3-phosphate transport, mitochondrion-mitochondrial membrane
   glycerol 3-phosphate (s_0770) <=> glycerol 3-phosphate (s_3218)  (cytoplasm)

3. CMP transport, mitochondrion-mitochondrial membrane
   CMP (s_0528) <=> CMP (s_3219)  (cytoplasm)
   Genes: RIM2 [YBR192W]

4. CTP transport, mitochondrion-mitochondrial membrane
   CTP (s_0541) <=> CTP (s_3093)  (cytoplasm)
   Genes: RIM2 [YBR192W]

5. phosphate transport, mitochondrion-mitochondrial membrane
   phosphate (s_1326) <=> phosphate (s_3228)  (cytoplasm)
   Genes: PIC2 [YER053C] or MIR1 [YJR077C]

6. diphosphate transport, mitochondrion-mitochondrial membrane
   diphosphate (s_0636) <=> diphosphate (s_3095)  (cytoplasm)

Subsystem: Transport [m, mm]